# Pentose phosphate pathway - Xanthomonas oryzae pv. oryzicola CFBP7342
KEGG pathway xoz00030
Organism: Xanthomonas oryzae pv. oryzicola CFBP7342 (Prokaryotes > Bacteria > other Gammaproteobacteria > Xanthomonas)
The steps and any description are KEGG's general ones. This genome's genes are matched to them by orthology.
Only part of this genome's gene assignments is listed here.
Class: Metabolism > Carbohydrate metabolism

Pentose phosphate pathway (Pentose phosphate cycle) (module M00004, complete in this genome):
(1) beta-D-Glucose 6-phosphate => D-Glucono-1,5-lactone 6-phosphate. beta-D-Glucose 6-phosphate + NADP+ <=> D-Glucono-1,5-lactone 6-phosphate + NADPH + H+ (R02736, EC 1.1.1.363, 1.1.1.49). Catalysed by glucose-6-phosphate 1-dehydrogenase: BE73_12645, BE73_22175. Alternatively: beta-D-Glucose 6-phosphate + NAD+ <=> D-Glucono-1,5-lactone 6-phosphate + NADH + H+ (R10907, EC 1.1.1.363). Catalysed by glucose-6-phosphate 1-dehydrogenase: BE73_12645, BE73_22175.
(2) D-Glucono-1,5-lactone 6-phosphate => 6-Phospho-D-gluconate. D-Glucono-1,5-lactone 6-phosphate + H2O <=> 6-Phospho-D-gluconate (R02035, EC 3.1.1.31). Catalysed by 6-phosphogluconolactonase: BE73_12655.
(3) 6-Phospho-D-gluconate => D-Ribulose 5-phosphate. 6-Phospho-D-gluconate + NADP+ <=> D-Ribulose 5-phosphate + CO2 + NADPH + H+ (R01528, EC 1.1.1.44). Catalysed by 6-phosphogluconate dehydrogenase: BE73_20675. Alternatively: 6-Phospho-D-gluconate + NAD+ <=> D-Ribulose 5-phosphate + CO2 + NADH + H+ (R10221, EC 1.1.1.343). Catalysed by 6-phosphogluconate dehydrogenase: BE73_20675.
(4) D-Ribulose 5-phosphate <=> D-Xylulose 5-phosphate (R01529, EC 5.1.3.1). Catalysed by ribulose-phosphate 3-epimerase: BE73_02965.
(5) From the product of step 3: D-Ribulose 5-phosphate <=> D-Ribose 5-phosphate. D-Ribose 5-phosphate <=> D-Ribulose 5-phosphate (R01056, EC 5.3.1.6). Catalysed by ribose 5-phosphate isomerase A: BE73_18420.
(6) D-Ribose 5-phosphate + D-Xylulose 5-phosphate <=> Sedoheptulose 7-phosphate + D-Glyceraldehyde 3-phosphate. Sedoheptulose 7-phosphate + D-Glyceraldehyde 3-phosphate <=> D-Ribose 5-phosphate + D-Xylulose 5-phosphate (R01641, EC 2.2.1.1). Catalysed by transketolase: BE73_18215.
(7) Sedoheptulose 7-phosphate + D-Glyceraldehyde 3-phosphate <=> D-Erythrose 4-phosphate + D-Fructose 6-phosphate (R08575, EC 2.2.1.2). Catalysed by transaldolase: BE73_19625.
(8) D-Erythrose 4-phosphate + D-Xylulose 5-phosphate <=> D-Fructose 6-phosphate + D-Glyceraldehyde 3-phosphate. D-Fructose 6-phosphate + D-Glyceraldehyde 3-phosphate <=> D-Erythrose 4-phosphate + D-Xylulose 5-phosphate (R01067, EC 2.2.1.1). Catalysed by transketolase: BE73_18215.
(9) D-Fructose 6-phosphate <=> alpha-D-Glucose 6-phosphate. alpha-D-Glucose 6-phosphate <=> D-Fructose 6-phosphate (R13199, EC 5.3.1.9). Catalysed by glucose-6-phosphate isomerase: BE73_10325.
(10) alpha-D-Glucose 6-phosphate <=> beta-D-Glucose 6-phosphate (R02739, EC 5.3.1.9). Catalysed by glucose-6-phosphate isomerase: BE73_10325.

Entner-Doudoroff pathway, glucose-6P => glyceraldehyde-3P + pyruvate (module M00008, complete in this genome):
(1) beta-D-Glucose 6-phosphate => D-Glucono-1,5-lactone 6-phosphate. Reaction R02736 (BE73_12645, BE73_22175), as in step 1 of module M00004.
(2) D-Glucono-1,5-lactone 6-phosphate => 6-Phospho-D-gluconate. Reaction R02035 (BE73_12655), as in step 2 of module M00004.
(3) 6-Phospho-D-gluconate => 2-Dehydro-3-deoxy-6-phospho-D-gluconate. 6-Phospho-D-gluconate <=> 2-Dehydro-3-deoxy-6-phospho-D-gluconate + H2O (R02036, EC 4.2.1.12). Catalysed by phosphogluconate dehydratase: BE73_12660.
(4) 2-Dehydro-3-deoxy-6-phospho-D-gluconate <=> D-Glyceraldehyde 3-phosphate + Pyruvate (R05605, EC 4.1.2.14). Catalysed by 2-dehydro-3-deoxyphosphogluconate aldolase / (4S)-4-hydroxy-2-oxoglutarate aldolase: BE73_12665.

Further reactions:
D-Fructose 6-phosphate => D-Fructose 1,6-bisphosphate. ATP + D-Fructose 6-phosphate <=> ADP + D-Fructose 1,6-bisphosphate (R00756, EC 2.7.1.11). Catalysed by ATP-dependent phosphofructokinase / diphosphate-dependent phosphofructokinase: BE73_17530.
D-Fructose 1,6-bisphosphate <=> D-Glyceraldehyde 3-phosphate. D-Fructose 1,6-bisphosphate <=> Glycerone phosphate + D-Glyceraldehyde 3-phosphate (R01068, EC 4.1.2.13). Catalysed by fructose-bisphosphate aldolase, class I: BE73_18050.
D-Ribose 5-phosphate <=> 5-Phospho-alpha-D-ribose 1-diphosphate. ATP + D-Ribose 5-phosphate <=> AMP + 5-Phospho-alpha-D-ribose 1-diphosphate (R01049, EC 2.7.6.1). Catalysed by ribose-phosphate pyrophosphokinase: BE73_19385.
2-Dehydro-3-deoxy-D-gluconate => 2-Dehydro-3-deoxy-6-phospho-D-gluconate. ATP + 2-Dehydro-3-deoxy-D-gluconate <=> ADP + 2-Dehydro-3-deoxy-6-phospho-D-gluconate (R01541, EC 2.7.1.45). Catalysed by 2-dehydro-3-deoxygluconokinase: BE73_23540.
D-Fructose 6-phosphate <=> D-Fructose 1,6-bisphosphate. Diphosphate + D-Fructose 6-phosphate <=> Orthophosphate + D-Fructose 1,6-bisphosphate (R00764, EC 2.7.1.90). Catalysed by ATP-dependent phosphofructokinase / diphosphate-dependent phosphofructokinase: BE73_17530.
D-Fructose 1,6-bisphosphate => D-Fructose 6-phosphate. D-Fructose 1,6-bisphosphate + H2O <=> D-Fructose 6-phosphate + Orthophosphate (R00762, EC 3.1.3.11). Catalysed by fructose-1,6-bisphosphatase I: BE73_23610.
alpha-D-Glucose 6-phosphate <=> beta-D-Fructose 6-phosphate (R02740, EC 5.3.1.9). Catalysed by glucose-6-phosphate isomerase: BE73_10325.
D-Gluconic acid => 6-Phospho-D-gluconate. ATP + D-Gluconic acid <=> ADP + 6-Phospho-D-gluconate (R01737, EC 2.7.1.12). Catalysed by gluconokinase: BE73_22635.
D-Gluconic acid <=> 2-Keto-D-gluconic acid. D-Gluconic acid + NADP+ <=> 2-Keto-D-gluconic acid + NADPH + H+ (R01739, EC 1.1.1.215). Catalysed by glyoxylate/hydroxypyruvate/2-ketogluconate reductase: BE73_14660.
D-Glucono-1,5-lactone => D-Gluconic acid. D-Glucono-1,5-lactone + H2O <=> D-Gluconic acid (R01519, EC 3.1.1.17). Catalysed by gluconolactonase: BE73_19700.
D-Ribose <=> D-Ribose 5-phosphate. ATP + D-Ribose <=> ADP + D-Ribose 5-phosphate (R01051, EC 2.7.1.15). Catalysed by ribokinase: BE73_19960.
alpha-D-Ribose 1-phosphate <=> D-Ribose 5-phosphate (R01057, EC 5.4.2.2). Catalysed by phosphomannomutase / phosphoglucomutase: BE73_03040, BE73_04465.
Deoxyribose <=> 2-Deoxy-D-ribose 5-phosphate. 2-Deoxy-D-ribose 5-phosphate + ADP <=> Deoxyribose + ATP (R02750, EC 2.7.1.15). Catalysed by ribokinase: BE73_19960.
D-Glucose => D-Glucono-1,5-lactone. D-Glucose + Ubiquinone <=> D-Glucono-1,5-lactone + Ubiquinol (R06620, EC 1.1.5.2). Catalysed by quinoprotein glucose dehydrogenase: BE73_05085.

Modules complete in this genome:
Glucuronate degradation, glucuronate => pyruvate + glyceraldehyde-3P (M00061)
Pentose phosphate pathway (Pentose phosphate cycle) (M00004)
PRPP biosynthesis, ribose-5P => PRPP (M00005)
Pentose phosphate pathway, oxidative phase, glucose-6P => ribulose-5P (M00006)
Pentose phosphate pathway, non-oxidative phase, fructose-6P => ribose-5P (M00007)
Entner-Doudoroff pathway, glucose-6P => glyceraldehyde-3P + pyruvate (M00008)
